results_no_weight_file (opencobra/cobratoolbox): L-lysine biosynthesis I
Organism: Escherichia coli str. K-12 substr. MG1655
3 reactions.
The model file names no subsystems; reactions are grouped by the subsystem or pathway that their identifiers have in BiGG, VMH, KEGG or MetaCyc, so a group may be only a fragment of its pathway.

1. L-Aspartate-4-semialdehyde hydro-lyase (adding pyruvate and (R02292)
   L-Aspartate 4-semialdehyde + pyr <-> 2,3-Dihydrodipicolinate + 2 H2O  (cytosol)

2. L-Aspartate-4-semialdehyde hydro-lyase (adding pyruvate and (R02292_e)
   pyr + L-Aspartate 4-semialdehyde <-> 2 H2O + 2,3-Dihydrodipicolinate  (extracellular space)

3. L-Aspartate-4-semialdehyde hydro-lyase (adding pyruvate and (R02292_p)
   pyr + L-Aspartate 4-semialdehyde <-> 2 H2O + 2,3-Dihydrodipicolinate  (periplasm)